One subsystem of 1341656.4 (emmamglass/PATHGENN), a genome-scale metabolic model of Francisella tularensis subsp. tularensis str. SCHU S4 substr. NR-28534: 8 reactions and 6 genes.
The model file names no subsystems; reactions are grouped by the subsystem or pathway that their identifiers have in BiGG, VMH, KEGG or MetaCyc, so a group may be only a fragment of its pathway.
The model names genes by KEGG entries, such as ftu:FTT_1529. These are probably homologs, not this organism's own genes.

reaction | equation | compartment | EC | gene rule | PMID
Butanoyl-CoA:oxygen 2-oxidoreductase | Butyryl-CoA + FAD ⇌ Crotonyl-CoA + FADH2 | cytosol | 1.3.3.6, 1.3.8.1, 1.3.99.- | ftu:FTT_1529 | -
Probable Enoyl-Coa Hydratase/Isomerase | H2O + Crotonyl-CoA ⇌ (S)-3-Hydroxybutyryl-CoA | cytosol | 4.2.1.-, 4.2.1.17, 4.2.1.55 | dex:HWD60_13890 | -
Long-Chain-3-Hydroxyacyl-Coa Dehydrogenase | (S)-3-Hydroxybutyryl-CoA + NAD ⇌ Acetoacetyl-CoA + NADH + H+ | cytosol | 1.1.1.211, 1.1.1.35 | ftu:FTT_1530 | -
Lauroyl-CoA:(acceptor) 2,3-oxidoreductase | (2E)-Dodecenoyl-CoA + FADH2 → Lauroyl-CoA + FAD | cytosol | 1.3.3.6, 1.3.99.-, 1.3.99.13 | ftu:FTT_1529 | -
Octanoyl-CoA:oxygen 2-oxidoreductase | (2E)-Octenoyl-CoA + FADH2 → Octanoyl-CoA + FAD | cytosol | 1.3.3.6, 1.3.99.-, 1.3.99.13 | ftu:FTT_1529 | -
Decanoyl-CoA:(acceptor) 2,3-oxidoreductase | (2E)-Decenoyl-CoA + FADH2 → Decanoyl-CoA + FAD | cytosol | 1.3.3.6, 1.3.99.-, 1.3.99.13 | ftu:FTT_1529 | -
primary_alcohol:NAD+ oxidoreductase | 1-Alcohol + NAD ⇌ NADH + H+ + RCHO | cytosol | 1.1.1.1, 1.1.1.71 | ftq:RO31_1018 or ftm:FTM_0472 | -
Aldehyde:NAD+ oxidoreductase | RCHO + H2O + NAD ⇌ Fatty acid + NADH + 2 H+ | cytosol | 1.2.1.3, 1.2.1.5 | ftu:FTT_0552 | -

Genes: ftu:FTT_0552, ftu:FTT_1530, ftu:FTT_1529, ftq:RO31_1018, ftm:FTM_0472, dex:HWD60_13890

Subsystem: Fatty Acid Degradation